Pyrimidine catabolism in Acinetobacter lwoffii WJ10621
Subsystem of panAcinetobacter_lwoffii (opencobra/cobratoolbox), a genome-scale metabolic model of Acinetobacter lwoffii WJ10621. It holds 8 reactions and 5 genes.

1. Deoxycytidine Deaminase (DCYTD), EC 3.5.4.5
   Deoxycytidine + H2O + H+ => Deoxyuridine + Ammonium  (cytosol)
   Genes: g.23426.CDS.2848

2. DUTP Diphosphatase (DUTPDP), EC 3.6.1.-, 3.6.1.23, 3.6.1.9
   dUTP + H2O => dUMP + H+ + Diphosphate  (cytosol)
   Genes: g.23426.CDS.1152 or g.23426.CDS.1544

3. 5-Nucleotidase (dUMP) (NTD1), EC 3.1.3.5, 3.1.3.89
   dUMP + H2O => Deoxyuridine + phosphate  (cytosol)
   Genes: g.23426.CDS.2704

4. 5-Nucleotidase (CMP) (NTD4), EC 3.1.3.5, 3.1.3.91
   CMP + H2O => Cytidine + phosphate  (cytosol)

5. Cytidine Deaminase (CYTD), EC 3.5.4.5
   Cytidine + H2O + H+ => Ammonium + Uridine  (cytosol)
   Genes: g.23426.CDS.2848

6. 5-Nucleotidase (dTMP) (NTD5), EC 3.1.3.35, 3.1.3.5, 3.1.3.89
   dTMP + H2O => phosphate + Thymidine  (cytosol)

7. P1,P4-Bis(5-nucleosyl)-tetraphosphate nucleotidohydrolase (UP4GH)
   H2O + P1,P4-Bis(5-uridyl) tetraphosphate; UppppU <=> 2 H+ + UMP + UTP  (cytosol)
   Genes: g.23426.CDS.786

8. 5-Nucleotidase (UMP) (NTD2), EC 3.1.3.5
   H2O + UMP => phosphate + Uridine  (cytosol)

Genes: g.23426.CDS.2848, g.23426.CDS.1152, g.23426.CDS.1544, g.23426.CDS.2704, g.23426.CDS.786